Exchange/demand reaction in Citrobacter freundii GTC 09629
Subsystem of AGORA2 Citrobacter freundii GTC 09629, a genome-scale metabolic model of Citrobacter freundii GTC 09629, version 2.01. It holds 239 reactions and 113 genes.

1. Demand for ATP, Cytosolic (DM_atp_c_)
   ATP + H2O -> ADP + H+ + phosphate  (cytosol)

2. DNA replication (dreplication)
   -> DNA replication  (cytosol)
   Genes: H922_RS23535 and H922_RS02240 and (H922_RS16585 or WP_003023868.1) and H922_RS23215 and unknown gene and H922_RS00040 and H922_RS10810 and unknown genes and H922_RS16595 and unknown gene and (H922_RS21880 or H922_RS06355 or H922_RS09690) and unknown gene and H922_RS15455 and H922_RS18245 and (H922_RS11445 or WP_003024697.1 or H922_RS15210) and unknown gene and (H922_RS20625 or WP_003020611.1) and unknown gene and H922_RS15405 and H922_RS19040 and (H922_RS11980 or gyrA [WP_003027598.1]) and H922_RS16600

3. Protein biosynthesis (pbiosynthesis)
   -> Protein biosynthesis  (cytosol)
   Genes: H922_RS01325 and H922_RS07415 and H922_RS13745 and H922_RS22435 and H922_RS16605 and (H922_RS19100 or H922_RS10805) and H922_RS05230 and H922_RS07420 and H922_RS07330 and H922_RS07450 and H922_RS23235 and H922_RS18820 and H922_RS03130 and H922_RS07315 and H922_RS07390 and H922_RS12525 and H922_RS07395 and H922_RS07375 and unknown gene and H922_RS07400 and H922_RS10330 and H922_RS05220 and H922_RS07440 and H922_RS14405 and H922_RS07380 and H922_RS16155 and H922_RS07410 and H922_RS13755 and H922_RS08390 and H922_RS16825 and H922_RS18235 and H922_RS05225 and H922_RS14600 and H922_RS04205 and H922_RS14710 and unknown gene and H922_RS14595 and (H922_RS24545 or H922_RS07340) and H922_RS08380 and H922_RS08365 and H922_RS13425 and H922_RS07185 and H922_RS07370 and H922_RS13105 and H922_RS02960 and H922_RS07365 and unknown gene and H922_RS07445 and H922_RS07360 and H922_RS15215 and H922_RS07355 and H922_RS15810 and H922_RS23140 and H922_RS07405 and H922_RS07335 and H922_RS00700 and (H922_RS17020 or H922_RS10145) and H922_RS15805 and H922_RS07385 and H922_RS11255 and H922_RS07350 and H922_RS07325 and H922_RS14400 and H922_RS07425 and H922_RS07430 and H922_RS02290 and H922_RS08385 and (H922_RS07280 or WP_003031157.1) and H922_RS03870 and H922_RS08375 and H922_RS16820 and H922_RS22445 and H922_RS07435 and H922_RS13740 and H922_RS16160 and unknown gene and H922_RS07170

4. RNA transcription (rtranscription)
   -> RNA transcription  (cytosol)
   Genes: H922_RS07320 and (H922_RS16610 or WP_003023848.1) and H922_RS05235 and H922_RS11535 and H922_RS05240 and H922_RS15295 and unknown gene and (rpoD [WP_003024699.1] or H922_RS15205) and H922_RS00990 and (H922_RS14690 or nusA [WP_003024992.1]) and H922_RS07175 and unknown genes

Boundary reactions, cytosol, leaves the system: 4-Hydroxy-benzyl alcohol; 5-deoxyribose; 5-Methylthio-D-ribose; S-Adenosyl-4-methylthio-2-oxobutanoate; Hydroquinone; Sodium; Biotin; 5-Deoxyadenosine; KDO(2)-lipid IV(A) with laurate; [ThiS protein].

Boundary reactions, cytosol, both ways: 4,5-dihydroxy-2,3-pentanedione; Produced biomass; Sulfur; Thiocarboxy-[ThiS protein].

Boundary reactions, extracellular space, both ways: (S)-propane-1,2-diol; 2-Dehydro-3-deoxy-D-gluconate; 2-Demethylmenaquinone 8; L-dopa; 4-Aminobutanoate; 5-Aminosalicylic Acid (Mesalamine); 5-Fluorouracil; 7-Aminoclonazepam; chenodeoxycholate; L-cysteate(1-); Acetate; N-Acetyl-5-Aminosalicylic Acid; Acetaldehyde; N-acetyl-D-glucosamine; N-Acetylisoniazid; cis-Aconitate; Adenine; Adenosine; Adenosylcobalamin; 2-Oxoglutarate; D-alanine; L-alanine; L-alanyl-L-aspartate; L-alanyl-L-glutamine; L-alanyl-L-glutamate; L-alanylglycine; L-alanyl-L-histidine; L-alanyl-L-leucine; L-alanyl-L-threonine; 7-Amino Nitrozepam; L-arabinose; Arabinotriose; Arbutin; L-arginine; arsenite; arsenate; L-aspartate; (R)-3-hydroxybutyrate; butanesulfonate; benzoate; Benzamide; calcium(2+); Cob(I)alamin; Cob(II)alamin; Cadmium; cellobiose; L-cysteinylglycine; Chloramphenicol; Choline; Cholate; Citrate; Chloride; Carbon dioxide; Co2+; L-Carnitine; cytosine; crotonobetaine; Cu2+; Cytidine; Clonazepam; 2-deoxyadenosine; Deoxycytidine; Gemcitabine; 2,2-Difluorodeoxyuridine; glycochenodeoxycholate; Deoxyguanosine; 5,6-Dihydro-5-fluorouracil; 2,3-dihydroxicinnamic acid; 3-(2,3-Dihydroxyphenyl)propanoate; Deoxyinosine; Dimethyl sulfide; Dimethyl sulfoxide; Dopamine; 2-deoxy-D-ribose; Deoxyuridine; Ethanolamine; ethanesulfonate; Ethanol; 5-Fluorocytosine; Fe2+; Fe3+; Ferrichrome; Formate; D-Fructose; L-Fucose 1-phosphate; L-fucose; Fumarate; D-Glucose 6-phosphate; D-Galactose; D-Galactarate; D-Galactonate; galactitol; D-Galacturonate; D-Glucosamine; gamma-butyrobetaine; glycolaldehyde; glycocholate; D-glucose; D-gluconate; D-glucarate(2-); D-glucuronate; L-glutamine; L-glutamate; Glycine; Glycyl-L-asparagine; Glycyl-L-aspartate; glycine betaine; Glycerol; Glycerol 3-phosphate; Gly-Cys; Glycyl-L-glutamine; Glycyl-L-glutamate; Glycylleucine; Glycyl-L-methionine; Glycylphenylalanine; Glycylproline; Glycyl-L-tyrosine; Guanosine; proton; Water; Hexadecanoate (n-C16:0); hexanesulfonate; Hg2+; L-histidine; Hypoxanthine; L-isoleucine; Indole; myo-inositol; Inosine; Isethionic acid; Isoniazid; potassium; D-lactate; L-lactate; Lactulose; Lactose; L-leucine; L-lysine; L-malate; Maltose; Maltohexaose; maltotriose; D-Mannose; D-Mannose 6-phosphate; mannotriose (beta-1,4); Melibiose; methanol; D-Methionine; L-methionine; L-methionyl-L-alanine.

Boundary reactions, extracellular space, both ways: L-methionine-R-sulfoxide; L-Methionine Sulfoxide; magnesium; Mn2+; D-Mannitol; 3-(n-Morpholino)Propanesulfonic Acid; Menaquinone 8; methanesulfonate; Sodium; Nitrosochloramphenicol; Ammonium; nickel; NMN; Nitrite; Nitrate; Nitrazepam, Benzalin, Neozepam; O2; octadecanoate (n-C18:0); Ornithine; oxalate(2-); Lead; p-Cresol; L-phenylalanine; Protoheme; hydrogenphosphate; Pimelate; (R)-Pantothenate; Propionate; Diphosphate; Phenylpropanoate; L-proline; Putrescine; Pyruvate; R406; R788 (Fostamatinib); D-ribose; L-Rhamnose; Salicin; D-glucitol; selenate; selenite; D-serine; L-serine; Siroheme; sulfate; Spermidine; L-Sorbose; Stachyose; Succinate; Sucrose; sulfoacetate; Taurine; taurocholate; taurochenodeoxycholate; Thiamin; L-threonine; Thymidine; trimethylamine; Trimethylamine N-oxide; Trehalose; L-tryptophan; thiosulfate(2-); tetradecanoate (n-C14:0); L-tyrosine; uracil; Uridine; L-valine; Xanthine; xanthosine; aldehydo-D-xylose; Zinc.

Genes: H922_RS23535, H922_RS02240, H922_RS16585, WP_003023868.1, H922_RS23215, H922_RS00040, H922_RS10810, H922_RS16595, H922_RS21880, H922_RS06355, H922_RS09690, H922_RS15455, H922_RS18245, H922_RS11445, WP_003024697.1, H922_RS15210, H922_RS20625, WP_003020611.1, H922_RS15405, H922_RS19040, H922_RS11980, gyrA, H922_RS16600, H922_RS01325, H922_RS07415, H922_RS13745, H922_RS22435, H922_RS16605, H922_RS19100, H922_RS10805, H922_RS05230, H922_RS07420, H922_RS07330, H922_RS07450, H922_RS23235, H922_RS18820, H922_RS03130, H922_RS07315, H922_RS07390, H922_RS12525, H922_RS07395, H922_RS07375, H922_RS07400, H922_RS10330, H922_RS05220, H922_RS07440, H922_RS14405, H922_RS07380, H922_RS16155, H922_RS07410, H922_RS13755, H922_RS08390, H922_RS16825, H922_RS18235, H922_RS05225, H922_RS14600, H922_RS04205, H922_RS14710, H922_RS14595, H922_RS24545, H922_RS07340, H922_RS08380, H922_RS08365, H922_RS13425, H922_RS07185, H922_RS07370, H922_RS13105, H922_RS02960, H922_RS07365, H922_RS07445, H922_RS07360, H922_RS15215, H922_RS07355, H922_RS15810, H922_RS23140, H922_RS07405, H922_RS07335, H922_RS00700, H922_RS17020, H922_RS10145, H922_RS15805, H922_RS07385, H922_RS11255, H922_RS07350, H922_RS07325, H922_RS14400, H922_RS07425, H922_RS07430, H922_RS02290, H922_RS08385, H922_RS07280, WP_003031157.1, H922_RS03870, H922_RS08375, H922_RS16820, H922_RS22445, H922_RS07435, H922_RS13740, H922_RS16160, H922_RS07170, H922_RS07320, H922_RS16610, WP_003023848.1, H922_RS05235, H922_RS11535, H922_RS05240, H922_RS15295, rpoD, H922_RS15205, H922_RS00990, H922_RS14690, nusA, H922_RS07175